B_fragilis_NCTC9343 (cumbof/muODE): L-isoleucine biosynthesis III
Organism: an organism or community that the file does not name
16 reactions and 6 genes.

reaction | equation | compartment | EC | gene rule | PMID
rxn00736_c0: methyloxaloacetate carboxy-lyase (2-oxobutanoate-forming) | H+ + Methyloxaloacetate => CO2 + 2-Oxobutyrate | cytosol | 4.1.1.112 | NC_003228_3_2751 or NC_003228_3_3061 | -
rxn03194_c0: (S)-2-Aceto-2-hydroxybutanoate pyruvate-lyase (carboxylating) | 2-Hydroxyethyl-ThPP + 2-Oxobutyrate <=> TPP + 2-Aceto-2-hydroxybutanoate | cytosol | 2.2.1.6 | NC_003228_3_3151 or NC_003228_3_3490 | -
rxn00011_c0: pyruvate:thiamin diphosphate acetaldehydetransferase (decarboxylating) | Pyruvate + H+ + TPP => CO2 + 2-Hydroxyethyl-ThPP | cytosol | 2.2.1.6 | NC_003228_3_3151 or NC_003228_3_3490 | -
rxn02185_c0: 2-Acetolactate pyruvate-lyase (carboxylating) | ALCTT + TPP <=> Pyruvate + 2-Hydroxyethyl-ThPP | cytosol | 2.2.1.6 | NC_003228_3_3151 or NC_003228_3_3490 | -
rxn00003_c0: pyruvate:pyruvate acetaldehydetransferase (decarboxylating) | 2 Pyruvate + H+ => CO2 + ALCTT | cytosol | 2.2.1.6 | NC_003228_3_3151 or NC_003228_3_3490 | -
rxn08043_c0: pyruvate:2-oxobutanoate acetaldehydetransferase (decarboxylating) | Pyruvate + H+ + 2-Oxobutyrate => CO2 + 2-Aceto-2-hydroxybutanoate | cytosol | 2.2.1.6 | NC_003228_3_3151 or NC_003228_3_3490 | -
rxn08764_c0: ketol-acid reductoisomerase (2-Acetolactate) | H+ + NADPH + 2-Aceto-2-hydroxybutanoate <=> NADP + 2,3-Dihydroxy-3-methylvalerate | cytosol | 1.1.1.383 | - | -
rxn03437_c0: (R)-2,3-Dihydroxy-3-methylpentanoate hydro-lyase | 2,3-Dihydroxy-3-methylvalerate => H2O + 3MOP | cytosol | 4.2.1.9 | NC_003228_3_3491 | -
rxn01575_c0: L-Isoleucine:2-oxoglutarate aminotransferase | 2-Oxoglutarate + L-Isoleucine <=> L-Glutamate + 3MOP | cytosol | 2.6.1.42 | NC_003228_3_3707 | -
rxn00806_c0: L-Leucine:2-oxoglutarate aminotransferase | 2-Oxoglutarate + L-Leucine <=> L-Glutamate + 4MOP | cytosol | 2.6.1.42 | NC_003228_3_3707 | -
rxn00903_c0: L-Valine:2-oxoglutarate aminotransferase | 2-Oxoglutarate + L-Valine <=> L-Glutamate + 3-Methyl-2-oxobutanoate | cytosol | 2.6.1.42 | NC_003228_3_3707 | -
rxn09889_c0: dihydroxy-acid dehydratase (2,3-dihydroxy-3-methylpentanoate) | 2,3-Dihydroxy-3-methylvalerate => H2O + (R)-2-Oxo-3-methylpentanoate | cytosol | 4.2.1.9 | NC_003228_3_3491 | -
rxn15021_c0: pyruvate:pyruvate acetaldehydetransferase (decarboxylating) | 2 Pyruvate + H+ => CO2 + (2S)-2-hydroxy-2-methyl-3-oxobutanoate | cytosol | 2.2.1.6 | NC_003228_3_3151 or NC_003228_3_3490 | -
rxn15491_c0: (S)-2-Acetolactate pyruvate-lyase (carboxylating) | TPP + (2S)-2-hydroxy-2-methyl-3-oxobutanoate <=> Pyruvate + 2-Hydroxyethyl-ThPP | cytosol | 2.2.1.6 | NC_003228_3_3151 or NC_003228_3_3490 | -
rxn00898_c0: 2,3-Dihydroxy-3-methylbutanoate hydro-lyase | 2,3-Dihydroxy-isovalerate => H2O + 3-Methyl-2-oxobutanoate | cytosol | 4.2.1.9 | NC_003228_3_3491 | -
rxn15467_c0: (R)-2,3-Dihydroxy-3-methylbutanoate hydro-lyase | (2R)-2,3-dihydroxy-3-methylbutanoate => H2O + 3-Methyl-2-oxobutanoate | cytosol | 4.2.1.9 | NC_003228_3_3491 | -